m9-EX_ac_e3.33-deletion_CraContext_Model (extrevaro/e-merlin): Cysteine Metabolism
Organism: Escherichia coli str. K-12 substr. MG1655
11 reactions and 22 genes.
The model file names no subsystems; reactions are grouped by the subsystem or pathway that their identifiers have in BiGG, VMH, KEGG or MetaCyc, so a group may be only a fragment of its pathway.

1. Alanyl aminopeptidase (cys-gly), EC 3.4.11.1, 3.4.11.2, 3.4.11.23
   Cys Gly C5H10N2O3S + H2O => L-Cysteine + Glycine  (cytosol)
   Genes: pepD or pepN or pepB or pepA

2. Cysteine Desulfhydrase, EC 4.4.1.1, 4.4.1.28, 4.4.1.8
   L-Cysteine + H2O => Hydrogen sulfide + Ammonium + Pyruvate  (cytosol)
   Genes: metC or tnaA

3. Cysteine synthase, EC 2.5.1.47, 2.5.1.65
   O-Acetyl-L-serine + Hydrogen sulfide => Acetate + L-Cysteine + H+  (cytosol)
   Genes: cysK or cysM

4. L-cysteine sulfinic acid desulfurase, EC 4.1.1.12, 4.4.1.1
   3-Sulfino-L-alanine + 2 H+ => L-Alanine + Sulfur dioxide  (cytosol)
   Genes: csdA

5. 3-mercaptopyruvate sulfurtransferase, EC 2.8.1.2
   Hydrogen cyanide + Mercaptopyruvate => H+ + Pyruvate + Thiocyanate  (cytosol)
   Genes: sseA

6. Sulfate adenyltransferase, EC 2.7.7.4
   ATP C10H12N5O13P3 + GTP C10H12N5O14P3 + H2O + Sulfate => Adenosine 5'-phosphosulfate + GDP C10H12N5O11P2 + Phosphate + Diphosphate  (cytosol)
   Genes: cysN and cysD

7. Adenylyl-sulfate kinase, EC 2.7.1.25
   Adenosine 5'-phosphosulfate + ATP C10H12N5O13P3 => ADP C10H12N5O10P2 + H+ + 3'-Phosphoadenylyl sulfate  (cytosol)
   Genes: cysC

8. Phosphoadenylyl-sulfate reductase (glutaredoxin), EC 1.8.4.8
   Glutaredoxin (reduced) + 3'-Phosphoadenylyl sulfate => Glutaredoxin (oxidized) + 2 H+ + Adenosine 3',5'-bisphosphate + Sulfite  (cytosol)
   Genes: (grxA and cysH) or (grxB and cysH) or (grxD and cysH) or (cysH and grxC)

9. 3',5'-bisphosphate nucleotidase, EC 3.1.3.7, 3.1.3.97
   H2O + Adenosine 3',5'-bisphosphate => AMP C10H12N5O7P + Phosphate  (cytosol)
   Genes: cysQ

10. Sulfite reductase (NADPH2), EC 1.8.1.2
   5 H+ + 3 NADPH + Sulfite => 3 H2O + Hydrogen sulfide + 3 NADP+  (cytosol)
   Genes: cysI and cysJ

11. Serine O-acetyltransferase, EC 2.3.1.30
   Acetyl-CoA + L-Serine <=> O-Acetyl-L-serine + CoA  (cytosol)
   Genes: cysE